One subsystem of nodulatedPlant (diCenzo-Lab/011_2023_Soybean_FBA), a genome-scale metabolic model of an organism or community that the file does not name: 5 reactions and 16 genes.
The model file names no subsystems; reactions are grouped by the subsystem or pathway that their identifiers have in BiGG, VMH, KEGG or MetaCyc, so a group may be only a fragment of its pathway.

reaction | equation | compartment | EC | gene rule | PMID
Bacteroid_DURADx | Bacteroid_56dura + Bacteroid_nad <=> Bacteroid_h + Bacteroid_nadh + Bacteroid_ura | cytosol | - | - | -
Bacteroid_MASOR | Bacteroid_h2o + Bacteroid_msa + Bacteroid_nad <=> 2 Bacteroid_h + Bacteroid_malon + Bacteroid_nadh | cytosol | - | - | -
Bacteroid_MCD | Bacteroid_h + Bacteroid_malcoa => Bacteroid_accoa + Bacteroid_co2 | cytosol | - | Bacteroid_blr6729 | -
Bacteroid_ACMCT | Bacteroid_accoa + Bacteroid_malon <=> Bacteroid_ac + Bacteroid_malcoa | cytosol | - | - | -
Bacteroid_PPCOAOR | Bacteroid_fadh2 + Bacteroid_pp2coa <=> Bacteroid_fad + Bacteroid_h + Bacteroid_ppcoa | cytosol | - | Bacteroid_bll0958 or Bacteroid_bll2940 or Bacteroid_bll6283 or Bacteroid_bll6363 or Bacteroid_bll6377 or Bacteroid_bll6791 or Bacteroid_blr0119 or Bacteroid_blr0120 or Bacteroid_blr0138 or Bacteroid_blr0981 or Bacteroid_blr2947 or Bacteroid_blr2989 or Bacteroid_blr3304 or Bacteroid_blr3437 or Bacteroid_blr7270 | -

Genes: Bacteroid_blr6729, Bacteroid_bll0958, Bacteroid_bll2940, Bacteroid_bll6283, Bacteroid_bll6363, Bacteroid_bll6377, Bacteroid_bll6791, Bacteroid_blr0119, Bacteroid_blr0120, Bacteroid_blr0138, Bacteroid_blr0981, Bacteroid_blr2947, Bacteroid_blr2989, Bacteroid_blr3304, Bacteroid_blr3437, Bacteroid_blr7270

Subsystem: bja00410